Inositol phosphate metabolism in Streptococcus sanguinis SK150
Subsystem of AGORA2 Streptococcus sanguinis SK150, a genome-scale metabolic model of Streptococcus sanguinis SK150, version 2.01. It holds 7 reactions and 8 genes.

- D-2,3-Diketo 4-deoxy-epi-inositol + Water → 5-Deoxy glucuronic acid + proton in the cytosol. D-2,3-Dikety 4-deoxy-epi-inisitol dehydratase (EC 3.7.1.22), encoded by HMPREF9383_RS01470. MetaNetX MNXR75503.
- ATP + myo-inositol 1,3,4,6-tetrakisphosphate(8-) → ADP + proton + myo-inositol 1,3,4,5,6-pentakisphosphate(10-) in the cytosol. ATP:1D-Myo-Inositol-1, 3, 4, 6-Tetrakisphosphate 5-Phosphotransferase (EC 2.7.1.140), encoded by WP_002909178.1 or HMPREF9383_RS07060. Rhea 12720; KEGG R03478.
- Water + myo-inositol hexakisphosphate(12-) ⇌ myo-inositol 1,3,4,5,6-pentakisphosphate(10-) + hydrogenphosphate in the cytosol. myo-Inositol-hexakisphosphate 6-phosphohydrolase, encoded by HMPREF9383_RS03455 or WP_032912524.1 or HMPREF9383_RS01650.
- Water + 1D-myo-inositol 1-phosphate(2-) → myo-inositol + hydrogenphosphate in the cytosol. Myo-Inositol 1-Phosphatase (EC 3.1.3.25), encoded by HMPREF9383_RS03735. Rhea 27673; KEGG R01185; MetaNetX MNXR101570.
- Water + 1D-myo-inositol 3-phosphate(2-) → myo-inositol + hydrogenphosphate in the cytosol. Myo-Inositol 3-Phosphatase (EC 3.1.3.25), encoded by HMPREF9383_RS03735. Rhea 30742; KEGG R01187; MetaNetX MNXR101574.
- Water + 1D-myo-inositol 4-phosphate(2-) → myo-inositol + hydrogenphosphate in the cytosol. Myo-Inositol 4-Phosphatase (EC 3.1.3.25), encoded by HMPREF9383_RS03735. Rhea 30738; KEGG R01186; MetaNetX MNXR101579.
- ATP + 1-phosphatidyl-1D-myo-inositol 4-phosphate(3-) ⇌ ADP + proton + phosphatidylinositol 4,5-bisphosphate in the cytosol. ATP:1-phosphatidyl-1D-myo-inositol-4-phosphate 5-phosphotransferase, encoded by WP_002909388.1.

Genes: HMPREF9383_RS01470, WP_002909178.1, HMPREF9383_RS07060, HMPREF9383_RS03735, HMPREF9383_RS03455, WP_032912524.1, HMPREF9383_RS01650, WP_002909388.1